output_pathwaytools_CFT073 (PaulineGHG/aucomana): chitin degradation to ethanol
Organism: an organism or community that the file does not name
3 reactions and 4 genes.

- CoA + ATP + acetate → acetyl-CoA + diphosphate + AMP in the cytosol. Acetyl-coenzyme A synthetase, encoded by c5064.
- glyoxylate + acetyl-CoA + H2O → H+ + (S)-malate + CoA in the cytosol. Malate synthase G, encoded by (c4971) or (c3705).
- (S)-malate + NAD+ → pyruvate + CO2 + NADH in the cytosol. NAD-dependent malic enzyme, encoded by c1912.

Genes: c1912, c5064, c4971, c3705